SRR9206473.asm1 (Gibbons-Lab/2021_microbiome_course_data): Nicotinate and nicotinamide metabolism
Organism: an organism or community that the file does not name
3 reactions and 3 genes.
The model file names no subsystems; reactions are grouped by the subsystem or pathway that their identifiers have in BiGG, VMH, KEGG or MetaCyc, so a group may be only a fragment of its pathway.

- L-Aspartate + Nicotinamide adenine dinucleotide -> 2 H+ + Iminoaspartate + Nicotinamide adenine dinucleotide - reduced in the cytosol. L-aspartate oxidase (EC 1.4.1.21), encoded by k141_1791_2 or k141_2485_27. Rhea 42440, 42441; KEGG R07410; MetaNetX MNXR96089.
- L-Aspartate + Nicotinamide adenine dinucleotide phosphate -> 2 H+ + Iminoaspartate + Nicotinamide adenine dinucleotide phosphate - reduced in the cytosol. L-aspartate oxidase (EC 1.4.1.21), encoded by k141_1791_2 or k141_2485_27. Rhea 42444, 42445; KEGG R07407; MetaNetX MNXR96090.
- H+ + Nicotinate + 5-Phospho-alpha-D-ribose 1-diphosphate <-> Nicotinate D-ribonucleotide + Diphosphate in the cytosol. NAPRTase (rev) (EC 2.4.2.11), encoded by k141_1218_252. Rhea 13393, 13394; MetaNetX MNXR101910.